Glycine, serine and threonine metabolism in an organism or community that the file does not name
Subsystem of SRR22360818_bin.14 (ParkinsonLab/Chicken_microbiome), a genome-scale metabolic model of an organism or community that the file does not name. It holds 6 reactions.
The model file names no subsystems; reactions are grouped by the subsystem or pathway that their identifiers have in BiGG, VMH, KEGG or MetaCyc, so a group may be only a fragment of its pathway.

1. S-Adenosyl-L-methionine:glycine N-methyltransferase, EC 2.1.1.156, 2.1.1.162, 2.1.1.20
   Glycine + S-Adenosyl-L-methionine ⇌ H+ + S-Adenosyl-homocysteine + Sarcosine  (cytosol)

2. ATP:L-aspartate 4-phosphotransferase, EC 2.7.2.4
   ATP + L-Aspartate ⇌ ADP + 4-Phospho-L-aspartate  (cytosol)

3. L-Aspartate-4-semialdehyde:NADP+ oxidoreductase (phosphorylating), EC 1.2.1.11
   NADP + Phosphate + L-Aspartate4-semialdehyde ⇌ H+ + NADPH + 4-Phospho-L-aspartate  (cytosol)

4. Succinyl-CoA:glycine C-succinyl-transferase(decarboxylating), EC 2.3.1.37
   H+ + Succinyl-CoA + Glycine → CO2 + CoA + 5-Aminolevulinate  (cytosol)

5. 5,10-Methylenetetrahydrofolate:glycine hydroxymethyltransferase, EC 2.1.2.1
   H2O + 5-10-Methylenetetrahydrofolate + Glycine ⇌ L-Serine + Tetrahydrofolate  (cytosol)

6. choline dehydrogenase, EC 1.1.1.1
   NAD + Choline → H+ + NADH + Betaine aldehyde  (cytosol)